One subsystem of Dermacoccus_nishinomiyaensis (opencobra/cobratoolbox), a genome-scale metabolic model of Dermacoccus nishinomiyaensis: 4 reactions and 3 genes.

reaction | equation | compartment | EC | gene rule | PMID
Myo-inositol-1-phosphate isomerase | 1D-myo-inositol 1-phosphate(2-) ⇌ D-Glucose 6-phosphate | cytosol | - | g.244937.CDS.782 | -
myo-inositol 1-phosphatase | H2O + 1D-myo-inositol 1-phosphate(2-) → phosphate + myo-inositol | cytosol | 3.1.3.25 | g.244937.CDS.1077 or g.244937.CDS.2827 | -
myo-inositol 3-phosphatase | H2O + 1D-myo-inositol 3-phosphate(2-) → phosphate + myo-inositol | cytosol | 3.1.3.25 | g.244937.CDS.2827 or g.244937.CDS.1077 | -
myo-inositol 4-phosphatase | H2O + 1D-myo-inositol 4-phosphate(2-) → phosphate + myo-inositol | cytosol | 3.1.3.25 | g.244937.CDS.1077 or g.244937.CDS.2827 | -

Subsystem: Inositol phosphate metabolism